One subsystem of Prevotella_stercorea_DSM_18206 (opencobra/cobratoolbox), a genome-scale metabolic model of Leyella stercorea DSM 18206: 5 reactions and 6 genes.

- ATP + acetate ⇌ ADP + Acetyl phosphate in the cytosol. acetate kinase (EC 2.7.2.1, 2.7.2.15), encoded by g.23116.CDS.2146.
- phosphate + Acetyl-CoA ⇌ CoA + Acetyl phosphate in the cytosol. phosphotransacetylase (EC 2.3.1.8), encoded by g.23116.CDS.2055.
- NADP+ + (S)-malate(2-) → NADPH + CO2 + pyruvate in the cytosol. malic enzyme (NADP) (EC 1.1.1.40), encoded by g.23116.CDS.1275.
- CoA + pyruvate → Acetyl-CoA + Formate in the cytosol. pyruvate formate lyase (EC 2.3.1.54), encoded by g.23116.CDS.1902 or g.23116.CDS.1674.
- CO2 + Acetyl-CoA + Reduced ferredoxin ⇌ H+ + CoA + pyruvate + Oxidized ferredoxin in the cytosol. Pyruvate-flavodoxin oxidoreductase (EC 1.2.7.-), encoded by g.23116.CDS.381.

Genes: g.23116.CDS.2146, g.23116.CDS.1275, g.23116.CDS.1902, g.23116.CDS.1674, g.23116.CDS.381, g.23116.CDS.2055

Subsystem: Pyruvate metabolism